One subsystem of 46506.2062 (emmamglass/PATHGENN), a genome-scale metabolic model of Bacteroides stercoris: 5 reactions and 18 genes.
The model file names no subsystems; reactions are grouped by the subsystem or pathway that their identifiers have in BiGG, VMH, KEGG or MetaCyc, so a group may be only a fragment of its pathway.
Identifiers like fsu:Fisuc_0147 are KEGG genes, often of other species, which seem to stand in for this genome's matching genes.

1. ATP:selenate adenylyltransferase, EC 2.7.7.4
   Selenate + ATP ⇌ Adenylylselenate + PPi  (cytosol)
   Genes: fsu:Fisuc_0147 or kna:B0W47_02390 or cfm:BJL90_12025 or bun:Bun01g_21970 or bbt:BBta_6984 or bun:Bun01g_21960 or smai:EXU30_03395 or aar:Acear_2132 or idt:C5610_02560

2. Hydrogen selenide:NADP+ oxidoreductase, EC 1.8.1.-, 1.8.1.9
   Selenite + 3 NADPH + 4 H+ ⇌ Selenide + 3 H2O + 3 NADP  (cytosol)
   Genes: tfa:BW733_11380 or riv:Riv7116_3851 or bhf:C3V43_00720 or daf:Desaf_2502

3. methaneselenol:NADP+ oxidoreductase, EC 1.8.1.9
   Methylselenic acid + 2 NADPH + 3 H+ ⇌ Methaneselenol + 2 H2O + 2 NADP  (cytosol)
   Genes: tfa:BW733_11380 or riv:Riv7116_3851 or bhf:C3V43_00720 or daf:Desaf_2502

4. Selenocystathionine L-homocysteine-lyase (deaminating), EC 4.4.1.8
   Selenocystathionine + H2O ⇌ NH3 + Pyruvate + Selenohomocysteine  (cytosol)
   Genes: bun:Bun01g_16370

5. 5-methyltetrahydropteroyltri-L-glutamate:L-selenohomocysteine Se-methyltransferase, EC 2.1.1.13, 2.1.1.14
   5-Methyltetrahydropteroyltri-L-glutamate + Selenohomocysteine ⇌ Tetrahydropteroyltri-L-glutamate + Selenomethionine  (cytosol)
   Genes: daa:AKL17_2636 or parc:CI960_12965 or bun:Bun01g_35560 or bun:Bun01g_29750

Genes: daa:AKL17_2636, parc:CI960_12965, bun:Bun01g_35560, bun:Bun01g_29750, fsu:Fisuc_0147, kna:B0W47_02390, cfm:BJL90_12025, bun:Bun01g_21970, bbt:BBta_6984, bun:Bun01g_21960, smai:EXU30_03395, aar:Acear_2132, idt:C5610_02560, tfa:BW733_11380, riv:Riv7116_3851, bhf:C3V43_00720, daf:Desaf_2502, bun:Bun01g_16370

Subsystem: Selenocompound metabolism